Tryptophan metabolism in Stoquefichus massiliensis AP9
Subsystem of AGORA 1.03 Stoquefichus massiliensis AP9, a genome-scale metabolic model of Stoquefichus massiliensis AP9. It holds 6 reactions and 5 genes.

1. anthranilate phosphoribosyltransferase, EC 2.4.2.18
   anthranilate + 5-Phospho-alpha-D-ribose 1-diphosphate => Diphosphate + N-(5-Phospho-D-ribosyl)anthranilate  (cytosol)
   Genes: g.208018.CDS.3168

2. phosphoribosylanthranilate isomerase, EC 5.3.1.24
   N-(5-Phospho-D-ribosyl)anthranilate <=> 1-(2-Carboxyphenylamino)-1-deoxy-D-ribulose 5-phosphate  (cytosol)
   Genes: g.208018.CDS.3359

3. indole-3-glycerol-phosphate synthase, EC 4.1.1.48
   1-(2-Carboxyphenylamino)-1-deoxy-D-ribulose 5-phosphate + H+ => C-(3-Indolyl)-glycerol 3-phosphate + CO2 + H2O  (cytosol)
   Genes: g.208018.CDS.2976

4. tryptophan synthase (indoleglycerol phosphate), EC 4.2.1.20
   C-(3-Indolyl)-glycerol 3-phosphate + L-serine => Glyceraldehyde 3-phosphate + H2O + L-tryptophan  (cytosol)
   Genes: g.208018.CDS.3428 and g.208018.CDS.3214

5. tryptophan synthase (indoleglycerol phosphate), EC 4.1.2.8, 4.2.1.20
   C-(3-Indolyl)-glycerol 3-phosphate => Glyceraldehyde 3-phosphate + Indole  (cytosol)
   Genes: g.208018.CDS.3214 and g.208018.CDS.3428

6. tryptophan synthase (indole), EC 4.2.1.122, 4.2.1.20
   Indole + L-serine => H2O + L-tryptophan  (cytosol)
   Genes: g.208018.CDS.3214 and g.208018.CDS.3428

Genes: g.208018.CDS.3168, g.208018.CDS.2976, g.208018.CDS.3359, g.208018.CDS.3428, g.208018.CDS.3214